A KEGG organism pathway
Organism: Escherichia coli O18:K1 PMV-1 (ExPEC) (Prokaryotes > Bacteria > Enterobacteria > Escherichia)
Projected from a reference pathway through KEGG orthologs, so not all of it need apply to this organism.

## Reaction sequence 1
1. L-Glutamate => 4-Aminobutanoate. L-Glutamate <=> 4-Aminobutanoate + CO2 (R00261, EC 4.1.1.15). Catalysed by glutamate decarboxylase: gadB (ECOPMV1_01626), gadA (ECOPMV1_03849).
2. 4-Aminobutanoate <=> Succinate semialdehyde. 4-Aminobutanoate + 2-Oxoglutarate <=> Succinate semialdehyde + L-Glutamate (R01648, EC 2.6.1.19). Catalysed by 4-aminobutyrate aminotransferase / (S)-3-amino-2-methylpropionate transaminase / 5-aminovalerate transaminase: gabT (ECOPMV1_02914).
3. Succinate semialdehyde => Succinate. Succinate semialdehyde + NAD+ + H2O <=> Succinate + NADH + H+ (R00713, EC 1.2.1.16, 1.2.1.24). Catalysed by succinate-semialdehyde dehydrogenase / glutarate-semialdehyde dehydrogenase: gabD (ECOPMV1_02913); succinate-semialdehyde dehydrogenase: sad (ECOPMV1_01652). Alternatively: Succinate semialdehyde + NADP+ + H2O <=> Succinate + NADPH + H+ (R00714, EC 1.2.1.16, 1.2.1.79). Catalysed by succinate-semialdehyde dehydrogenase / glutarate-semialdehyde dehydrogenase: gabD; succinate-semialdehyde dehydrogenase: sad.

## Further reactions
* Acetyl-CoA <=> Acetoacetyl-CoA. 2 Acetyl-CoA <=> CoA + Acetoacetyl-CoA (R00238, EC 2.3.1.9). Catalysed by acetyl-CoA C-acetyltransferase: thlA_1 (ECOPMV1_02386), thlA_2 (ECOPMV1_03134).
* Acetoacetyl-CoA <=> Acetoacetate. Acetoacetyl-CoA + Acetate <=> Acetoacetate + Acetyl-CoA (R01359, EC 2.8.3.8). Catalysed by acetate CoA/acetoacetate CoA-transferase alpha subunit: atoD_2 (ECOPMV1_02383); acetate CoA/acetoacetate CoA-transferase beta subunit: atoA (ECOPMV1_02384); acetate CoA-transferase: atoD_1 (ECOPMV1_01793).
* Succinate <=> Fumarate. Quinone + Succinate <=> Hydroquinone + Fumarate (R02164, EC 1.3.5.1). Catalysed by succinate dehydrogenase flavoprotein subunit: sdhA (ECOPMV1_00727); succinate dehydrogenase iron-sulfur subunit: sdhB (ECOPMV1_00728); succinate dehydrogenase cytochrome b subunit: sdhC (ECOPMV1_00725); succinate dehydrogenase membrane anchor subunit: sdhD (ECOPMV1_00726); succinate dehydrogenase flavoprotein subunit: frdA (ECOPMV1_04617); succinate dehydrogenase iron-sulfur subunit: frdB (ECOPMV1_04616); succinate dehydrogenase subunit C: frdC (ECOPMV1_04615); succinate dehydrogenase subunit D: frdD (ECOPMV1_04614).
* Pyruvate => Acetyl-CoA. Acetyl-CoA + Formate <=> CoA + Pyruvate (R00212, EC 2.3.1.54). Catalysed by formate C-acetyltransferase: pflB (ECOPMV1_00940), tdcE (ECOPMV1_03428).
* Pyruvate => (S)-2-Acetolactate. (S)-2-Acetolactate + CO2 <=> 2 Pyruvate (R00226, EC 2.2.1.6). Catalysed by acetolactate synthase I/II/III large subunit: ilvI (ECOPMV1_00081), ilvB (ECOPMV1_04015), ilvG (ECOPMV1_04104); acetolactate synthase I/III small subunit: ilvH (ECOPMV1_00082), ilvN (ECOPMV1_04014); acetolactate synthase II small subunit: ilvM (ECOPMV1_04105).
* Pyruvate => Acetyl-CoA. 2 Reduced ferredoxin + Acetyl-CoA + CO2 + 2 H+ <=> 2 Oxidized ferredoxin + Pyruvate + CoA (R01196, EC 1.2.7.1). Catalysed by pyruvate-ferredoxin/flavodoxin oxidoreductase: porA (ECOPMV1_01547).
* Butanal => Butanoyl-CoA. Butanal + CoA + NAD+ <=> Butanoyl-CoA + NADH + H+ (R01172, EC 1.2.1.10). Catalysed by acetaldehyde dehydrogenase / alcohol dehydrogenase: adhE_1 (ECOPMV1_01372).
* Butanoyl-CoA <=> Butanoic acid. Butanoyl-CoA + Acetate <=> Butanoic acid + Acetyl-CoA (R01179, EC 2.8.3.8). Catalysed by acetate CoA/acetoacetate CoA-transferase alpha subunit: atoD_2; acetate CoA/acetoacetate CoA-transferase beta subunit: atoA; acetate CoA-transferase: atoD_1.
* Crotonoyl-CoA <=> (S)-3-Hydroxybutanoyl-CoA. (S)-3-Hydroxybutanoyl-CoA <=> Crotonoyl-CoA + H2O (R03026, EC 4.2.1.150, 4.2.1.17). Catalysed by short-chain-enoyl-CoA hydratase: caiD_2 (ECOPMV1_04489), caiD_3 (ECOPMV1_04674); 3-hydroxyacyl-CoA dehydrogenase / enoyl-CoA hydratase / 3-hydroxybutyryl-CoA epimerase: fadJ (ECOPMV1_02499); 3-hydroxyacyl-CoA dehydrogenase / enoyl-CoA hydratase / 3-hydroxybutyryl-CoA epimerase / enoyl-CoA isomerase: fadB (ECOPMV1_04204).
* (S)-3-Hydroxybutanoyl-CoA <=> Acetoacetyl-CoA. (S)-3-Hydroxybutanoyl-CoA + NAD+ <=> Acetoacetyl-CoA + NADH + H+ (R01975, EC 1.1.1.35). Catalysed by 3-hydroxyacyl-CoA dehydrogenase / enoyl-CoA hydratase / 3-hydroxybutyryl-CoA epimerase: fadJ; 3-hydroxyacyl-CoA dehydrogenase / enoyl-CoA hydratase / 3-hydroxybutyryl-CoA epimerase / enoyl-CoA isomerase: fadB.
* (S)-3-Hydroxybutanoyl-CoA <=> (R)-3-Hydroxybutanoyl-CoA (R03276, EC 5.1.2.3). Catalysed by 3-hydroxyacyl-CoA dehydrogenase / enoyl-CoA hydratase / 3-hydroxybutyryl-CoA epimerase: fadJ; 3-hydroxyacyl-CoA dehydrogenase / enoyl-CoA hydratase / 3-hydroxybutyryl-CoA epimerase / enoyl-CoA isomerase: fadB.
* 4-Hydroxybutanoic acid <=> Succinate semialdehyde. 4-Hydroxybutanoic acid + NAD+ <=> Succinate semialdehyde + NADH + H+ (R01644, EC 1.1.1.61). Catalysed by 4-hydroxybutyrate dehydrogenase / sulfolactaldehyde 3-reductase: garR_4 (ECOPMV1_04237).

The pathway described above: Butanoate metabolism - Escherichia coli O18:K1 PMV-1 (ExPEC)
KEGG pathway ecoi00650
Class: Metabolism > Carbohydrate metabolism

## Modules complete in this genome
* GABA (gamma-Aminobutyrate) shunt (M00027)
